curated_model_2017_09_19_13:35:42 (gulermalaria/iPfal17_curation): genome-scale metabolic model of an organism or community that the file does not name
File curated_model_2017_09_19_13:35:42.xml in the GitHub repository gulermalaria/iPfal17_curation.

The model has 1209 reactions, 1020 metabolites and 482 genes. Metabolites by compartment: cytoplasm 576, extracellular 203, apicoplast 151, mitochondria 88, fv 2.
The model file names no subsystems; reactions are grouped by the subsystem or pathway that their identifiers have in BiGG, VMH, KEGG or MetaCyc, so a group may be only a fragment of its pathway.

Subsystems (reactions, genes):
- Reactions with no subsystem: 338, 223
- Transport: 199, 41
- Glycerophospholipid metabolism: 137, 20
- Exchange and demand reactions: 89, 0
- Exchange/demand reaction: 83, 0
- Transport, extracellular: 82, 16
- Nucleotide Salvage Pathway: 52, 28
- Cofactor and Prosthetic Group Biosynthesis: 45, 38
- tRNA charging: 22, 36
- Purine and Pyrimidine Biosynthesis: 14, 19
- Glycolysis / Gluconeogenesis: 12, 17
- Tyrosine, Tryptophan, and Phenylalanine Metabolism: 10, 8
- Alternate Carbon Metabolism: 10, 9
- Arginine and proline metabolism: 8, 7
- Pentose phosphate pathway: 7, 5
- N-Glycan biosynthesis: 6, 6
- Inositol phosphate metabolism: 6, 4
- Glutamate metabolism: 5, 5
- Cell Envelope Biosynthesis: 5, 4
- Sphingolipid metabolism: 5, 6
- Anaplerotic Reactions: 4, 4
- Folate Metabolism: 4, 3
- Oxidative Phosphorylation: 4, 3
- Glycosylphosphatidylinositol (GPI)-anchor biosynthesis: 4, 2
- Nucleotides: 4, 3
- Fructose and mannose metabolism: 3, 4
- Methylglyoxal Metabolism: 3, 5
- Fatty Acid Metabolism: 3, 2
- Valine, leucine, and isoleucine metabolism: 3, 0
- Alanine and Aspartate Metabolism: 2, 2
- Amino acids and related molecules: 2, 2
- Threonine and Lysine Metabolism: 2, 3
- Methionine Metabolism: 2, 2
- Aminosugars metabolism: 2, 1
- Membrane Lipid Metabolism: 2, 1
- Pyruvate metabolism: 2, 1
- Thiamine metabolism: 2, 2
- Inorganic Ion Transport and Metabolism: 2, 1
- Fatty acid biosynthesis: 2, 1
- Cofactor and Prosthetic Group Metabolism: 2, 1
- Glutathione metabolism: 2, 1
- Glycine and Serine Metabolism: 2, 1
- Urea cycle/amino group metabolism: 1, 1
- Selenoamino acid metabolism: 1, 1
- Tetrahydrobiopterin: 1, 1
- NAD Metabolism: 1, 1
- Vitamin B6 metabolism: 1, 1
- Glycoprotein Metabolism: 1, 1
- Cholesterol metabolism: 1, 1
- Terpenoid backbone biosynthesis: 1, 0
- Biomass and maintenance functions: 1, 0
- Transport, Inner Membrane: 1, 0
- Nucleotides and nucleic acids: 1, 1
- Transport, mitochondria: 1, 0
- Butanoate metabolism: 1, 1
- Purine metabolism: 1, 2
- Citric Acid Cycle: 1, 1
- Histidine metabolism: 1, 2

Biomass reaction biomass: 0.000223 10_Formyltetrahydrofolate [cytoplasm] + 0.000223 2 Octaprenyl 6 hydroxyphenol [mitochondria] + 0.01 2_Oxoglutarate [cytoplasm] + 0.1364 L_Alanine [cytoplasm] + 0.000223 S Adenosyl L methionine [cytoplasm] + 0.1349 L_Arginine [cytoplasm] + 0.6245 L_Asparagine [cytoplasm] + 0.2994 L_Aspartate [cytoplasm] + 60.01 ATP [cytoplasm] + 0.000576 Coenzyme_A [cytoplasm] + 0.0437 CTP [cytoplasm] + 0.0674 L_Cysteine [cytoplasm] + 0.02721 dATP [cytoplasm] + 0.00655 dCTP [cytoplasm] + 0.00655 dGTP [cytoplasm] + 0.02721 dTTP [cytoplasm] + 0.000223 Flavin adenine dinucleotide oxidized [cytoplasm] + 0.007106 Fe2 [cytoplasm] + 0.007106 Fe3 [cytoplasm] + 0.1353 L_Glutamine [cytoplasm] + 0.3505 L_Glutamate [cytoplasm] + 0.1827 Glycine [cytoplasm] + 0.003 Oxidized_glutathione [cytoplasm] + 0.087 Reduced_glutathione [cytoplasm] + 0.06241 GTP [cytoplasm] + 54.462 H2O [cytoplasm] + 0.1 hemozoin [extracellular] + 0.1063 L_Histidine [cytoplasm] + 0.3566 L_Isoleucine [cytoplasm] + 0.01 L_Lactate [extracellular] + 0.3405 L_Leucine [cytoplasm] + 0.1 lipid [cytoplasm] + 0.5124 L_Lysine [cytoplasm] + 0.01 L_Malate [cytoplasm] + 0.1019 L_Methionine [cytoplasm] + 0.000223 5 10 Methylenetetrahydrofolate [cytoplasm] + 0.001831 Nicotinamide adenine dinucleotide [cytoplasm] + 0.000447 Nicotinamide adenine dinucleotide phosphate [cytoplasm] + 0.011843 Ammonium [cytoplasm] + 0.1823 L_Phenylalanine [cytoplasm] + 0.000223 Protoheme [mitochondria] + 0.1085 L_Proline [cytoplasm] + 0.1 protein [cytoplasm] + 0.0479 Putrescine [cytoplasm] + 0.000223 Pyridoxal 5 phosphate [cytoplasm] + 0.000223 Riboflavin [cytoplasm] + 0.3055 L_Serine [cytoplasm] + 0.003948 Sulfate [cytoplasm] + 0.00959 Spermidine [cytoplasm] + 0.000223 5 6 7 8 Tetrahydrofolate [cytoplasm] + 0.000223 Thiamine_diphosphate [cytoplasm] + 0.2045 L_Threonine [cytoplasm] + 0.02095 L_Tryptophan [cytoplasm] + 0.1379 L_Tyrosine [cytoplasm] + 0.2219 UTP [cytoplasm] + 0.203 L_Valine [cytoplasm] => 59.81 ADP [cytoplasm] + Biomass: total [cytoplasm] + 59.81 H [cytoplasm] + 59.806 Phosphate [cytoplasm] + 0.7739 Diphosphate [cytoplasm]